Tyrosine, Tryptophan, and Phenylalanine Metabolism in an organism or community that the file does not name
Subsystem of 793 (emmaatlls/git_repository_emma), a genome-scale metabolic model of an organism or community that the file does not name. It holds 19 reactions and 30 genes.
The model file names no subsystems; reactions are grouped by the subsystem or pathway that their identifiers have in BiGG, VMH, KEGG or MetaCyc, so a group may be only a fragment of its pathway.

1. Aldehyde dehydrogenase  indole 3 acetaldehyde  NADP, EC 1.2.1.5
   H2O + Indole 3 acetaldehyde + NADP+ → 2 H+ + Indole 3 acetate + NADPH  (cytosol)
   Genes: COIDJP_01635 or COIDJP_03117

2. Amidase, EC 3.5.1.11, 3.5.1.4
   H2O + 2 Phenylacetamide → Ammonium + Phenylacetic acid  (cytosol)
   Genes: COIDJP_03050

3. Chorismate synthase, EC 4.2.3.5
   5-O-(1-Carboxyvinyl)-3-phosphoshikimate → Chorismate + Phosphate  (cytosol)
   Genes: COIDJP_00748

4. Anthranilate synthase, EC 4.1.3.27
   Chorismate + L-Glutamine → Anthranilate + L-Glutamate + H+ + Pyruvate  (cytosol)
   Genes: COIDJP_05909 and COIDJP_05911

5. Anthranilate phosphoribosyltransferase, EC 2.4.2.18
   Anthranilate + 5-Phospho-alpha-D-ribose 1-diphosphate → Diphosphate + N-(5-Phospho-D-ribosyl)anthranilate  (cytosol)
   Genes: COIDJP_03171 or COIDJP_05912

6. Phosphoribosylanthranilate isomerase (irreversible), EC 5.3.1.24
   N-(5-Phospho-D-ribosyl)anthranilate → 1-(2-Carboxyphenylamino)-1-deoxy-D-ribulose 5-phosphate  (cytosol)

7. Indole-3-glycerol-phosphate synthase, EC 4.1.1.48
   1-(2-Carboxyphenylamino)-1-deoxy-D-ribulose 5-phosphate + H+ → C'-(3-Indolyl)-glycerol 3-phosphate + CO2 + H2O  (cytosol)
   Genes: COIDJP_05913

8. Tryptophan synthase (indoleglycerol phosphate), EC 4.1.2.8, 4.2.1.20
   C'-(3-Indolyl)-glycerol 3-phosphate → Glyceraldehyde 3-phosphate + Indole  (cytosol)
   Genes: COIDJP_05252 and COIDJP_05253

9. Tryptophan synthase (indole), EC 4.2.1.122, 4.2.1.20
   Indole + L-Serine → H2O + L-Tryptophan  (cytosol)
   Genes: COIDJP_05252 and COIDJP_05253

10. Phenylalanine transaminase, EC 2.6.1.1, 2.6.1.5, 2.6.1.57, 2.6.1.9
   2-Oxoglutarate + L-Phenylalanine ⇌ L-Glutamate + Phenylpyruvate  (cytosol)
   Genes: COIDJP_00577 or COIDJP_01019 or COIDJP_03760 or COIDJP_04308 or COIDJP_06245

11. Tyrosine transaminase, EC 2.6.1.1, 2.6.1.5, 2.6.1.57, 2.6.1.9
   2-Oxoglutarate + L-Tyrosine ⇌ 3-(4-Hydroxyphenyl)pyruvate + L-Glutamate  (cytosol)
   Genes: COIDJP_00577 or COIDJP_01019 or COIDJP_03760 or COIDJP_04308 or COIDJP_06245

12. Chorismate mutase, EC 5.4.99.5
   Chorismate → Prephenate  (cytosol)
   Genes: COIDJP_00576 or COIDJP_03121 or COIDJP_05458

13. Prephenate dehydrogenase, EC 1.3.1.12
   NAD+ + Prephenate → 3-(4-Hydroxyphenyl)pyruvate + CO2 + NADH  (cytosol)
   Genes: COIDJP_00578 or COIDJP_05458

14. Prephenate dehydratase, EC 4.2.1.51, 4.2.1.91
   H+ + Prephenate → CO2 + H2O + Phenylpyruvate  (cytosol)
   Genes: COIDJP_00576

15. 3-deoxy-D-arabino-heptulosonate 7-phosphate synthetase, EC 2.5.1.54
   D-Erythrose 4-phosphate + H2O + Phosphoenolpyruvate → 2-Dehydro-3-deoxy-D-arabino-heptonate 7-phosphate + Phosphate  (cytosol)
   Genes: COIDJP_02696 or COIDJP_03628 or COIDJP_03649

16. 3-dehydroquinate synthase, EC 4.2.3.4
   2-Dehydro-3-deoxy-D-arabino-heptonate 7-phosphate → 3-Dehydroquinate + Phosphate  (cytosol)
   Genes: COIDJP_01977 or COIDJP_04954

17. 3-dehydroquinate dehydratase, irreversible, EC 4.2.1.10
   3-Dehydroquinate → 3-Dehydroshikimate + H2O  (cytosol)
   Genes: COIDJP_06206

18. Shikimate dehydrogenase, EC 1.1.1.25, 1.1.1.282
   3-Dehydroshikimate + H+ + NADPH ⇌ NADP+ + Shikimate  (cytosol)
   Genes: COIDJP_03343 or COIDJP_05326 or COIDJP_06139

19. Shikimate kinase, EC 2.7.1.71
   ATP + Shikimate → ADP + H+ + Shikimate 5-phosphate  (cytosol)
   Genes: COIDJP_04955

Genes: COIDJP_01635, COIDJP_03117, COIDJP_03050, COIDJP_03171, COIDJP_05912, COIDJP_05909, COIDJP_05911, COIDJP_00576, COIDJP_03121, COIDJP_05458, COIDJP_00748, COIDJP_02696, COIDJP_03628, COIDJP_03649, COIDJP_01977, COIDJP_04954, COIDJP_06206, COIDJP_05913, COIDJP_00577, COIDJP_01019, COIDJP_03760, COIDJP_04308, COIDJP_06245, COIDJP_00578, COIDJP_03343, COIDJP_05326, COIDJP_06139, COIDJP_04955, COIDJP_05252, COIDJP_05253